Fatty acid metabolism - Bacillus sp. WP8
KEGG pathway bacw01212
Organism: Bacillus sp. WP8 (Prokaryotes > Bacteria > Bacilli > Bacillus)
Derived from the reference map by orthology, which does not show that the pathway is active here.
Class: Pathway map

[Fatty acid biosynthesis, elongation (module M00083, complete in this genome)]
Step 1: Acetyl-[acyl-carrier protein] + Malonyl-[acyl-carrier protein] => Acetoacetyl-[acp]. Acetyl-[acyl-carrier protein] + Malonyl-[acyl-carrier protein] <=> Acetoacetyl-[acp] + CO2 + Acyl-carrier protein (R04355, EC 2.3.1.179). Catalysed by 3-oxoacyl-[acyl-carrier-protein] synthase II: QR42_01205, QR42_05480.
Step 2: Acetoacetyl-[acp] => (3R)-3-Hydroxybutanoyl-[acyl-carrier protein]. (3R)-3-Hydroxybutanoyl-[acyl-carrier protein] + NADP+ <=> Acetoacetyl-[acp] + NADPH + H+ (R04533, EC 1.1.1.100). Catalysed by 3-oxoacyl-[acyl-carrier protein] reductase: QR42_06090, QR42_06095, QR42_06590, QR42_07610, fabG (QR42_08180), fabG (QR42_12980).
Step 3: (3R)-3-Hydroxybutanoyl-[acyl-carrier protein] => But-2-enoyl-[acyl-carrier protein]. (3R)-3-Hydroxybutanoyl-[acyl-carrier protein] <=> But-2-enoyl-[acyl-carrier protein] + H2O (R04428, EC 4.2.1.59). Catalysed by 3-hydroxyacyl-[acyl-carrier-protein] dehydratase: QR42_16500.
Step 4: But-2-enoyl-[acyl-carrier protein] => Butyryl-[acp]. Butyryl-[acp] + NAD+ <=> But-2-enoyl-[acyl-carrier protein] + NADH + H+ (R04429, EC 1.3.1.9). Catalysed by enoyl-[acyl-carrier protein] reductase I: QR42_05680. Alternatively: Butyryl-[acp] + NADP+ <=> But-2-enoyl-[acyl-carrier protein] + NADPH + H+ (R04430, EC 1.3.1.10, 1.3.1.104). Catalysed by enoyl-[acyl-carrier protein] reductase I: QR42_05680; enoyl-[acyl-carrier protein] reductase III: QR42_04160.
Step 5: Butyryl-[acp] + Malonyl-[acyl-carrier protein] => 3-Oxohexanoyl-[acp]. Butyryl-[acp] + Malonyl-[acyl-carrier protein] <=> 3-Oxohexanoyl-[acp] + CO2 + Acyl-carrier protein (R04952, EC 2.3.1.179). Catalysed by 3-oxoacyl-[acyl-carrier-protein] synthase II: QR42_01205, QR42_05480.
Step 6: 3-Oxohexanoyl-[acp] => (3R)-3-Hydroxyhexanoyl-[acyl-carrier protein]. (3R)-3-Hydroxyhexanoyl-[acyl-carrier protein] + NADP+ <=> 3-Oxohexanoyl-[acp] + NADPH + H+ (R04953, EC 1.1.1.100). Catalysed by 3-oxoacyl-[acyl-carrier protein] reductase: QR42_06090, QR42_06095, QR42_06590, QR42_07610, fabG.
Step 7: (3R)-3-Hydroxyhexanoyl-[acyl-carrier protein] => trans-Hex-2-enoyl-[acp]. (3R)-3-Hydroxyhexanoyl-[acyl-carrier protein] <=> trans-Hex-2-enoyl-[acp] + H2O (R04954, EC 4.2.1.59). Catalysed by 3-hydroxyacyl-[acyl-carrier-protein] dehydratase: QR42_16500.
Step 8: trans-Hex-2-enoyl-[acp] => Hexanoyl-[acp]. Hexanoyl-[acp] + NAD+ <=> trans-Hex-2-enoyl-[acp] + NADH + H+ (R04955, EC 1.3.1.9). Catalysed by enoyl-[acyl-carrier protein] reductase I: QR42_05680. Alternatively: Hexanoyl-[acp] + NADP+ <=> trans-Hex-2-enoyl-[acp] + NADPH + H+ (R04956, EC 1.3.1.10, 1.3.1.104). Catalysed by enoyl-[acyl-carrier protein] reductase I: QR42_05680; enoyl-[acyl-carrier protein] reductase III: QR42_04160.
Step 9: Hexanoyl-[acp] + Malonyl-[acyl-carrier protein] => 3-Oxooctanoyl-[acp]. Hexanoyl-[acp] + Malonyl-[acyl-carrier protein] <=> 3-Oxooctanoyl-[acp] + CO2 + Acyl-carrier protein (R04957, EC 2.3.1.179). Catalysed by 3-oxoacyl-[acyl-carrier-protein] synthase II: QR42_01205, QR42_05480.
Step 10: 3-Oxooctanoyl-[acp] => (3R)-3-Hydroxyoctanoyl-[acyl-carrier protein]. (3R)-3-Hydroxyoctanoyl-[acyl-carrier protein] + NADP+ <=> 3-Oxooctanoyl-[acp] + NADPH + H+ (R04536, EC 1.1.1.100). Catalysed by 3-oxoacyl-[acyl-carrier protein] reductase: QR42_06090, QR42_06095, QR42_06590, QR42_07610, fabG.
Step 11: (3R)-3-Hydroxyoctanoyl-[acyl-carrier protein] => trans-Oct-2-enoyl-[acp]. (3R)-3-Hydroxyoctanoyl-[acyl-carrier protein] <=> trans-Oct-2-enoyl-[acp] + H2O (R04537, EC 4.2.1.59). Catalysed by 3-hydroxyacyl-[acyl-carrier-protein] dehydratase: QR42_16500.
Step 12: trans-Oct-2-enoyl-[acp] => Octanoyl-[acp]. Octanoyl-[acp] + NAD+ <=> trans-Oct-2-enoyl-[acp] + NADH + H+ (R04958, EC 1.3.1.9). Catalysed by enoyl-[acyl-carrier protein] reductase I: QR42_05680. Alternatively: Octanoyl-[acp] + NADP+ <=> trans-Oct-2-enoyl-[acp] + NADPH + H+ (R04959, EC 1.3.1.10, 1.3.1.104). Catalysed by enoyl-[acyl-carrier protein] reductase I: QR42_05680; enoyl-[acyl-carrier protein] reductase III: QR42_04160.
Step 13: Octanoyl-[acp] + Malonyl-[acyl-carrier protein] => 3-Oxodecanoyl-[acp]. Octanoyl-[acp] + Malonyl-[acyl-carrier protein] <=> 3-Oxodecanoyl-[acp] + CO2 + Acyl-carrier protein (R04960, EC 2.3.1.179). Catalysed by 3-oxoacyl-[acyl-carrier-protein] synthase II: QR42_01205, QR42_05480.
Step 14: 3-Oxodecanoyl-[acp] => (3R)-3-Hydroxydecanoyl-[acyl-carrier protein]. (3R)-3-Hydroxydecanoyl-[acyl-carrier protein] + NADP+ <=> 3-Oxodecanoyl-[acp] + NADPH (R04534, EC 1.1.1.100). Catalysed by 3-oxoacyl-[acyl-carrier protein] reductase: QR42_06090, QR42_06095, QR42_06590, QR42_07610, fabG.
Step 15: (3R)-3-Hydroxydecanoyl-[acyl-carrier protein] => trans-Dec-2-enoyl-[acp]. (3R)-3-Hydroxydecanoyl-[acyl-carrier protein] <=> trans-Dec-2-enoyl-[acp] + H2O (R04535, EC 4.2.1.59). Catalysed by 3-hydroxyacyl-[acyl-carrier-protein] dehydratase: QR42_16500.
Step 16: trans-Dec-2-enoyl-[acp] => Decanoyl-[acp]. Decanoyl-[acp] + NAD+ <=> trans-Dec-2-enoyl-[acp] + NADH + H+ (R04961, EC 1.3.1.9). Catalysed by enoyl-[acyl-carrier protein] reductase I: QR42_05680. Alternatively: Decanoyl-[acp] + NADP+ <=> trans-Dec-2-enoyl-[acp] + NADPH + H+ (R04962, EC 1.3.1.10, 1.3.1.104). Catalysed by enoyl-[acyl-carrier protein] reductase I: QR42_05680; enoyl-[acyl-carrier protein] reductase III: QR42_04160.
Step 17: Decanoyl-[acp] + Malonyl-[acyl-carrier protein] => 3-Oxododecanoyl-[acp]. Decanoyl-[acp] + Malonyl-[acyl-carrier protein] <=> 3-Oxododecanoyl-[acp] + CO2 + Acyl-carrier protein (R04963, EC 2.3.1.179). Catalysed by 3-oxoacyl-[acyl-carrier-protein] synthase II: QR42_01205, QR42_05480.
Step 18: 3-Oxododecanoyl-[acp] => (3R)-3-Hydroxydodecanoyl-[acyl-carrier protein]. (3R)-3-Hydroxydodecanoyl-[acyl-carrier protein] + NADP+ <=> 3-Oxododecanoyl-[acp] + NADPH + H+ (R04964, EC 1.1.1.100). Catalysed by 3-oxoacyl-[acyl-carrier protein] reductase: QR42_06090, QR42_06095, QR42_06590, QR42_07610, fabG.
Step 19: (3R)-3-Hydroxydodecanoyl-[acyl-carrier protein] => trans-Dodec-2-enoyl-[acp]. (3R)-3-Hydroxydodecanoyl-[acyl-carrier protein] <=> trans-Dodec-2-enoyl-[acp] + H2O (R04965, EC 4.2.1.59). Catalysed by 3-hydroxyacyl-[acyl-carrier-protein] dehydratase: QR42_16500.
Step 20: trans-Dodec-2-enoyl-[acp] => Dodecanoyl-[acyl-carrier protein]. Dodecanoyl-[acyl-carrier protein] + NAD+ <=> trans-Dodec-2-enoyl-[acp] + NADH + H+ (R04724, EC 1.3.1.9). Catalysed by enoyl-[acyl-carrier protein] reductase I: QR42_05680. Alternatively: Dodecanoyl-[acyl-carrier protein] + NADP+ <=> trans-Dodec-2-enoyl-[acp] + NADPH + H+ (R04725, EC 1.3.1.10, 1.3.1.104). Catalysed by enoyl-[acyl-carrier protein] reductase I: QR42_05680; enoyl-[acyl-carrier protein] reductase III: QR42_04160.
Step 21: Dodecanoyl-[acyl-carrier protein] + Malonyl-[acyl-carrier protein] => 3-Oxotetradecanoyl-[acp]. Dodecanoyl-[acyl-carrier protein] + Malonyl-[acyl-carrier protein] <=> 3-Oxotetradecanoyl-[acp] + CO2 + Acyl-carrier protein (R04726, EC 2.3.1.179). Catalysed by 3-oxoacyl-[acyl-carrier-protein] synthase II: QR42_01205, QR42_05480.
Step 22: 3-Oxotetradecanoyl-[acp] => (3R)-3-Hydroxytetradecanoyl-[acyl-carrier protein]. (3R)-3-Hydroxytetradecanoyl-[acyl-carrier protein] + NADP+ <=> 3-Oxotetradecanoyl-[acp] + NADPH + H+ (R04566, EC 1.1.1.100). Catalysed by 3-oxoacyl-[acyl-carrier protein] reductase: QR42_06090, QR42_06095, QR42_06590, QR42_07610, fabG.
Step 23: (3R)-3-Hydroxytetradecanoyl-[acyl-carrier protein] => trans-Tetradec-2-enoyl-[acp]. (3R)-3-Hydroxytetradecanoyl-[acyl-carrier protein] <=> trans-Tetradec-2-enoyl-[acp] + H2O (R04568, EC 4.2.1.59). Catalysed by 3-hydroxyacyl-[acyl-carrier-protein] dehydratase: QR42_16500.
Step 24: trans-Tetradec-2-enoyl-[acp] => Tetradecanoyl-[acp]. Tetradecanoyl-[acp] + NAD+ <=> trans-Tetradec-2-enoyl-[acp] + NADH + H+ (R04966, EC 1.3.1.9). Catalysed by enoyl-[acyl-carrier protein] reductase I: QR42_05680. Alternatively: Tetradecanoyl-[acp] + NADP+ <=> trans-Tetradec-2-enoyl-[acp] + NADPH + H+ (R04967, EC 1.3.1.10, 1.3.1.104). Catalysed by enoyl-[acyl-carrier protein] reductase I: QR42_05680; enoyl-[acyl-carrier protein] reductase III: QR42_04160.
Step 25: Tetradecanoyl-[acp] + Malonyl-[acyl-carrier protein] => 3-Oxohexadecanoyl-[acp]. Tetradecanoyl-[acp] + Malonyl-[acyl-carrier protein] <=> 3-Oxohexadecanoyl-[acp] + CO2 + Acyl-carrier protein (R04968, EC 2.3.1.179). Catalysed by 3-oxoacyl-[acyl-carrier-protein] synthase II: QR42_01205, QR42_05480.
Step 26: 3-Oxohexadecanoyl-[acp] => (3R)-3-Hydroxypalmitoyl-[acyl-carrier protein]. (3R)-3-Hydroxypalmitoyl-[acyl-carrier protein] + NADP+ <=> 3-Oxohexadecanoyl-[acp] + NADPH + H+ (R04543, EC 1.1.1.100). Catalysed by 3-oxoacyl-[acyl-carrier protein] reductase: QR42_06090, QR42_06095, QR42_06590, QR42_07610, fabG.
Step 27: (3R)-3-Hydroxypalmitoyl-[acyl-carrier protein] => trans-Hexadec-2-enoyl-[acp]. (3R)-3-Hydroxypalmitoyl-[acyl-carrier protein] <=> trans-Hexadec-2-enoyl-[acp] + H2O (R04544, EC 4.2.1.59). Catalysed by 3-hydroxyacyl-[acyl-carrier-protein] dehydratase: QR42_16500.
Step 28: trans-Hexadec-2-enoyl-[acp] => Hexadecanoyl-[acp]. Hexadecanoyl-[acp] + NAD+ <=> trans-Hexadec-2-enoyl-[acp] + NADH + H+ (R04969, EC 1.3.1.9). Catalysed by enoyl-[acyl-carrier protein] reductase I: QR42_05680. Alternatively: Hexadecanoyl-[acp] + NADP+ <=> trans-Hexadec-2-enoyl-[acp] + NADPH + H+ (R04970, EC 1.3.1.10, 1.3.1.104). Catalysed by enoyl-[acyl-carrier protein] reductase I: QR42_05680; enoyl-[acyl-carrier protein] reductase III: QR42_04160.

[Fatty acid biosynthesis, initiation (module M00082, complete in this genome)]
Step 1: Acetyl-CoA => Malonyl-CoA. ATP + Acetyl-CoA + HCO3- <=> ADP + Orthophosphate + Malonyl-CoA (R00742, EC 6.4.1.2). Catalysed by acetyl-CoA carboxylase, biotin carboxylase subunit: QR42_09085, QR42_10950; acetyl-CoA carboxylase carboxyl transferase subunit alpha: QR42_05790, QR42_12925; acetyl-CoA carboxylase carboxyl transferase subunit beta: QR42_12930; acetyl-CoA carboxylase biotin carboxyl carrier protein: QR42_09080, QR42_10955.
Step 2: Malonyl-CoA => Malonyl-[acyl-carrier protein]. Malonyl-CoA + Acyl-carrier protein <=> CoA + Malonyl-[acyl-carrier protein] (R01626, EC 2.3.1.39). Catalysed by [acyl-carrier-protein] S-malonyltransferase: QR42_07605.
Step 3: From the substrate of step 1: Acetyl-CoA => Acetyl-[acyl-carrier protein]. Reaction R01624. No gene is listed for this step.
Step 4: Acetyl-[acyl-carrier protein] + Malonyl-[acyl-carrier protein] => Acetoacetyl-[acp]. Reaction R04355 (QR42_01205, QR42_05480), as in step 1 of module M00083.
* Alternative to steps 3-4: Acetyl-CoA + Malonyl-[acyl-carrier protein] => Acetoacetyl-[acp]. Acetyl-CoA + Malonyl-[acyl-carrier protein] <=> Acetoacetyl-[acp] + CoA + CO2 (R10707, EC 2.3.1.180). Catalysed by 3-oxoacyl-[acyl-carrier-protein] synthase III: QR42_05475.

[beta-Oxidation (module M00087, partly present)]
Step 1: Palmitoyl-CoA => trans-Hexadec-2-enoyl-CoA. Reaction R01279. No gene is listed for this step.
Step 2: trans-Hexadec-2-enoyl-CoA <=> (S)-3-Hydroxyhexadecanoyl-CoA. (S)-3-Hydroxyhexadecanoyl-CoA <=> trans-Hexadec-2-enoyl-CoA + H2O (R04738, EC 4.2.1.17). Catalysed by enoyl-CoA hydratase: QR42_12675.
Step 3: (S)-3-Hydroxyhexadecanoyl-CoA <=> 3-Oxopalmitoyl-CoA. (S)-3-Hydroxyhexadecanoyl-CoA + NAD+ <=> 3-Oxopalmitoyl-CoA + NADH + H+ (R04737, EC 1.1.1.35). Catalysed by 3-hydroxyacyl-CoA dehydrogenase: QR42_14900.
Step 4: 3-Oxopalmitoyl-CoA <=> Tetradecanoyl-CoA + Acetyl-CoA. Tetradecanoyl-CoA + Acetyl-CoA <=> CoA + 3-Oxopalmitoyl-CoA (R03991, EC 2.3.1.16). Catalysed by acetyl-CoA acyltransferase: QR42_14895.
Step 5: Tetradecanoyl-CoA => trans-Tetradec-2-enoyl-CoA. Reaction R03990. No gene is listed for this step.
Step 6: trans-Tetradec-2-enoyl-CoA <=> (S)-3-Hydroxytetradecanoyl-CoA. (S)-3-Hydroxytetradecanoyl-CoA <=> trans-Tetradec-2-enoyl-CoA + H2O (R04740, EC 4.2.1.17). Catalysed by enoyl-CoA hydratase: QR42_12675.
Step 7: (S)-3-Hydroxytetradecanoyl-CoA <=> 3-Oxotetradecanoyl-CoA. (S)-3-Hydroxytetradecanoyl-CoA + NAD+ <=> 3-Oxotetradecanoyl-CoA + NADH (R04739, EC 1.1.1.35). Catalysed by 3-hydroxyacyl-CoA dehydrogenase: QR42_14900.
Step 8: 3-Oxotetradecanoyl-CoA <=> Lauroyl-CoA + Acetyl-CoA. Lauroyl-CoA + Acetyl-CoA <=> CoA + 3-Oxotetradecanoyl-CoA (R03858, EC 2.3.1.16). Catalysed by acetyl-CoA acyltransferase: QR42_14895.
Step 9: Lauroyl-CoA => 2-trans-Dodecenoyl-CoA. Reaction R03857. No gene is listed for this step.
Step 10: 2-trans-Dodecenoyl-CoA <=> (S)-3-Hydroxydodecanoyl-CoA. (S)-3-Hydroxydodecanoyl-CoA <=> 2-trans-Dodecenoyl-CoA + H2O (R04170, EC 4.2.1.17). Catalysed by enoyl-CoA hydratase: QR42_12675.
Step 11: (S)-3-Hydroxydodecanoyl-CoA <=> 3-Oxododecanoyl-CoA. (S)-3-Hydroxydodecanoyl-CoA + NAD+ <=> 3-Oxododecanoyl-CoA + NADH + H+ (R04741, EC 1.1.1.35). Catalysed by 3-hydroxyacyl-CoA dehydrogenase: QR42_14900.
Step 12: 3-Oxododecanoyl-CoA <=> Decanoyl-CoA + Acetyl-CoA. Decanoyl-CoA + Acetyl-CoA <=> CoA + 3-Oxododecanoyl-CoA (R04742, EC 2.3.1.16). Catalysed by acetyl-CoA acyltransferase: QR42_14895.
Step 13: Decanoyl-CoA => trans-Dec-2-enoyl-CoA. Reaction R04754. No gene is listed for this step.
Step 14: trans-Dec-2-enoyl-CoA <=> (S)-Hydroxydecanoyl-CoA. (S)-Hydroxydecanoyl-CoA <=> trans-Dec-2-enoyl-CoA + H2O (R04744, EC 4.2.1.17). Catalysed by enoyl-CoA hydratase: QR42_12675.
Step 15: (S)-Hydroxydecanoyl-CoA <=> 3-Oxodecanoyl-CoA. (S)-Hydroxydecanoyl-CoA + NAD+ <=> 3-Oxodecanoyl-CoA + NADH + H+ (R04743, EC 1.1.1.35). Catalysed by 3-hydroxyacyl-CoA dehydrogenase: QR42_14900.
Step 16: 3-Oxodecanoyl-CoA <=> Octanoyl-CoA + Acetyl-CoA. Octanoyl-CoA + Acetyl-CoA <=> CoA + 3-Oxodecanoyl-CoA (R03778, EC 2.3.1.16). Catalysed by acetyl-CoA acyltransferase: QR42_14895.
Step 17: Octanoyl-CoA => trans-Oct-2-enoyl-CoA. Reaction R03777. No gene is listed for this step.
Step 18: trans-Oct-2-enoyl-CoA <=> (S)-3-Hydroxyoctanoyl-CoA. (S)-3-Hydroxyoctanoyl-CoA <=> trans-Oct-2-enoyl-CoA + H2O (R04746, EC 4.2.1.17). Catalysed by enoyl-CoA hydratase: QR42_12675.
Step 19: (S)-3-Hydroxyoctanoyl-CoA <=> 3-Oxooctanoyl-CoA. (S)-3-Hydroxyoctanoyl-CoA + NAD+ <=> 3-Oxooctanoyl-CoA + NADH + H+ (R04745, EC 1.1.1.35). Catalysed by 3-hydroxyacyl-CoA dehydrogenase: QR42_14900.
Step 20: 3-Oxooctanoyl-CoA <=> Hexanoyl-CoA + Acetyl-CoA. Hexanoyl-CoA + Acetyl-CoA <=> CoA + 3-Oxooctanoyl-CoA (R04747, EC 2.3.1.16). Catalysed by acetyl-CoA acyltransferase: QR42_14895.
Step 21: Hexanoyl-CoA => trans-Hex-2-enoyl-CoA. Hexanoyl-CoA + FAD <=> trans-Hex-2-enoyl-CoA + FADH2 (R04751, EC 1.3.8.1). Catalysed by butyryl-CoA dehydrogenase: QR42_16870.
Step 22: trans-Hex-2-enoyl-CoA <=> (S)-Hydroxyhexanoyl-CoA. Reaction R04749. No gene is listed for this step.
Step 23: (S)-Hydroxyhexanoyl-CoA <=> 3-Oxohexanoyl-CoA. (S)-Hydroxyhexanoyl-CoA + NAD+ <=> 3-Oxohexanoyl-CoA + NADH + H+ (R04748, EC 1.1.1.35). Catalysed by 3-hydroxyacyl-CoA dehydrogenase: QR42_14900.
Step 24: 3-Oxohexanoyl-CoA <=> Butanoyl-CoA + Acetyl-CoA. Acetyl-CoA + Butanoyl-CoA <=> CoA + 3-Oxohexanoyl-CoA (R01177, EC 2.3.1.16, 2.3.1.9). Catalysed by acetyl-CoA C-acetyltransferase: QR42_12030, QR42_16885; acetyl-CoA acyltransferase: QR42_14895.
Step 25: Butanoyl-CoA <=> Crotonoyl-CoA. Butanoyl-CoA + FAD <=> FADH2 + Crotonoyl-CoA (R01175, EC 1.3.8.1). Catalysed by butyryl-CoA dehydrogenase: QR42_16870.
Step 26: Crotonoyl-CoA <=> (S)-3-Hydroxybutanoyl-CoA. (S)-3-Hydroxybutanoyl-CoA <=> Crotonoyl-CoA + H2O (R03026, EC 4.2.1.17). Catalysed by enoyl-CoA hydratase: QR42_12675.
Step 27: (S)-3-Hydroxybutanoyl-CoA <=> Acetoacetyl-CoA. (S)-3-Hydroxybutanoyl-CoA + NAD+ <=> Acetoacetyl-CoA + NADH + H+ (R01975, EC 1.1.1.35). Catalysed by 3-hydroxyacyl-CoA dehydrogenase: QR42_14900.
Step 28: Acetoacetyl-CoA <=> Acetyl-CoA. 2 Acetyl-CoA <=> CoA + Acetoacetyl-CoA (R00238, EC 2.3.1.16, 2.3.1.9). Catalysed by acetyl-CoA C-acetyltransferase: QR42_12030, QR42_16885; acetyl-CoA acyltransferase: QR42_14895.

[Further reactions]
* Hexadecanoic acid => Palmitoyl-CoA. ATP + Hexadecanoic acid + CoA <=> AMP + Palmitoyl-CoA + Diphosphate (R01280, EC 6.2.1.3). Catalysed by long-chain-fatty-acid---CoA ligase: QR42_05040, QR42_12685.
* Hexadecanoyl-[acp] => 3-Oxostearoyl-[acp]. Hexadecanoyl-[acp] + Malonyl-[acyl-carrier protein] <=> 3-Oxostearoyl-[acp] + Acyl-carrier protein + CO2 (R07762, EC 2.3.1.179). Catalysed by 3-oxoacyl-[acyl-carrier-protein] synthase II: QR42_01205, QR42_05480.
* 3-Oxostearoyl-[acp] => (3R)-3-Hydroxyoctadecanoyl-[acyl-carrier protein]. 3-Oxostearoyl-[acp] + NADPH + H+ <=> (3R)-3-Hydroxyoctadecanoyl-[acyl-carrier protein] + NADP+ (R07763, EC 1.1.1.100). Catalysed by 3-oxoacyl-[acyl-carrier protein] reductase: QR42_06090, QR42_06095, QR42_06590, QR42_07610, fabG.
* (3R)-3-Hydroxyoctadecanoyl-[acyl-carrier protein] => (2E)-Octadecenoyl-[acp]. (3R)-3-Hydroxyoctadecanoyl-[acyl-carrier protein] <=> (2E)-Octadecenoyl-[acp] + H2O (R07764, EC 2.3.1.-, 4.2.1.-). Catalysed by 3-hydroxyacyl-[acyl-carrier-protein] dehydratase: QR42_16500.
* (2E)-Octadecenoyl-[acp] => Octadecanoyl-[acyl-carrier protein]. (2E)-Octadecenoyl-[acp] + NADH + H+ <=> Octadecanoyl-[acyl-carrier protein] + NAD+ (R07765, EC 1.3.1.9). Catalysed by enoyl-[acyl-carrier protein] reductase I: QR42_05680.

[Modules complete in this genome]
* beta-Oxidation, acyl-CoA synthesis (M00086)
* Fatty acid biosynthesis, initiation (M00082)
* Fatty acid biosynthesis, elongation (M00083)
